1-acyl-sn-glycerol-3-phosphate acyltransferase gamma (gene AGPAT3, UniProt Q9NRZ7, HMDBP01577, locus 21q22.3); also called 1-AGP acyltransferase 3, 1-AGPAT 3, 1-acylglycerol-3-phosphate O-acyltransferase 3, LPAAT-gamma, Lysophosphatidic acid acyltransferase gamma (part 4 of 11)

Organism: Homo sapiens

Associated metabolites
PA(20:2(11Z,14Z)/20:4(5Z,8Z,11Z,14Z)-OH(17)); PA(20:2(11Z,14Z)/20:4(5Z,8Z,11Z,14Z)-OH(18R)); PA(20:2(11Z,14Z)/20:4(5Z,8Z,11Z,14Z)-OH(19S)); PA(20:2(11Z,14Z)/20:4(5Z,8Z,11Z,14Z)-OH(20)); PA(20:2(11Z,14Z)/20:4(6E,8Z,11Z,13E)-2OH(5S,15S)); PA(20:2(11Z,14Z)/20:4(6E,8Z,11Z,14Z)+=O(5)); PA(20:2(11Z,14Z)/20:4(6E,8Z,11Z,14Z)-OH(5S)); PA(20:2(11Z,14Z)/20:4(6Z,8E,10E,14Z)-2OH(5S,12R)); PA(20:2(11Z,14Z)/20:4(7E,9E,11Z,13E)-3OH(5S,6R,15S)); PA(20:2(11Z,14Z)/20:4(8Z,11Z,14Z,17Z)); PA(20:2(11Z,14Z)/20:4(8Z,11Z,14Z,17Z)-2OH(5S,6R)); PA(20:2(11Z,14Z)/20:5(5Z,8Z,10E,14Z,17Z)-OH(12)); PA(20:2(11Z,14Z)/20:5(5Z,8Z,11Z,14Z,16E)-OH(18)); PA(20:2(11Z,14Z)/20:5(5Z,8Z,11Z,14Z,16E)-OH(18R)); PA(20:2(11Z,14Z)/20:5(5Z,8Z,11Z,14Z,17Z)); PA(20:2(11Z,14Z)/20:5(6E,8Z,11Z,14Z,17Z)-OH(5)); PA(20:2(11Z,14Z)/20:5(7Z,9Z,11E,13E,17Z)-3OH(5,6,15)); PA(20:2(11Z,14Z)/22:0); PA(20:2(11Z,14Z)/22:1(13Z)); PA(20:2(11Z,14Z)/22:2(13Z,16Z)); PA(20:2(11Z,14Z)/22:4(7Z,10Z,13Z,16Z)); PA(20:2(11Z,14Z)/22:5(4Z,7Z,10Z,13Z,16Z)); PA(20:2(11Z,14Z)/22:5(4Z,7Z,10Z,13Z,19Z)-O(16,17)); PA(20:2(11Z,14Z)/22:5(7Z,10Z,13Z,16Z,19Z)); PA(20:2(11Z,14Z)/22:6(4Z,7Z,10Z,12E,16Z,19Z)-OH(14)); PA(20:2(11Z,14Z)/22:6(4Z,7Z,10Z,13E,15E,19Z)-OH(17)); PA(20:2(11Z,14Z)/22:6(4Z,7Z,10Z,13Z,16Z,19Z)); PA(20:2(11Z,14Z)/22:6(4Z,7Z,11E,13Z,15E,19Z)-2OH(10S,17)); PA(20:2(11Z,14Z)/22:6(4Z,8Z,10Z,13Z,16Z,19Z)-OH(7)); PA(20:2(11Z,14Z)/22:6(5Z,7Z,10Z,13Z,16Z,19Z)-OH(4)); PA(20:2(11Z,14Z)/22:6(5Z,8E,10Z,13Z,15E,19Z)-2OH(7S, 17S)); PA(20:2(11Z,14Z)/24:0); PA(20:2(11Z,14Z)/24:1(15Z)); PA(20:2(11Z,14Z)/5-iso PGF2VI); PA(20:2(11Z,14Z)/6 keto-PGF1alpha); PA(20:2(11Z,14Z)/LTE4); PA(20:2(11Z,14Z)/PGD1); PA(20:2(11Z,14Z)/PGD2); PA(20:2(11Z,14Z)/PGE1); PA(20:2(11Z,14Z)/PGE2); PA(20:2(11Z,14Z)/PGF1alpha); PA(20:2(11Z,14Z)/PGF2alpha); PA(20:2(11Z,14Z)/PGJ2); PA(20:2(11Z,14Z)/TXB2); PA(20:3(5Z,11Z,14Z)-O(8,9)/10:0); PA(20:3(5Z,11Z,14Z)-O(8,9)/12:0); PA(20:3(5Z,11Z,14Z)-O(8,9)/13:0); PA(20:3(5Z,11Z,14Z)-O(8,9)/14:0); PA(20:3(5Z,11Z,14Z)-O(8,9)/14:1(9Z)); PA(20:3(5Z,11Z,14Z)-O(8,9)/15:0); PA(20:3(5Z,11Z,14Z)-O(8,9)/16:0); PA(20:3(5Z,11Z,14Z)-O(8,9)/16:1(9Z)); PA(20:3(5Z,11Z,14Z)-O(8,9)/17:0); PA(20:3(5Z,11Z,14Z)-O(8,9)/18:0); PA(20:3(5Z,11Z,14Z)-O(8,9)/18:1(11Z)); PA(20:3(5Z,11Z,14Z)-O(8,9)/18:1(9Z)); PA(20:3(5Z,11Z,14Z)-O(8,9)/18:2(9Z,11Z)); PA(20:3(5Z,11Z,14Z)-O(8,9)/18:2(9Z,12Z)); PA(20:3(5Z,11Z,14Z)-O(8,9)/18:3(6Z,9Z,12Z)); PA(20:3(5Z,11Z,14Z)-O(8,9)/18:3(9Z,12Z,15Z)); PA(20:3(5Z,11Z,14Z)-O(8,9)/18:4(6Z,9Z,12Z,15Z)); PA(20:3(5Z,11Z,14Z)-O(8,9)/19:0); PA(20:3(5Z,11Z,14Z)-O(8,9)/19:2(10Z,13Z)); PA(20:3(5Z,11Z,14Z)-O(8,9)/20:0); PA(20:3(5Z,11Z,14Z)-O(8,9)/20:1(11Z)); PA(20:3(5Z,11Z,14Z)-O(8,9)/20:2(11Z,14Z)); PA(20:3(5Z,11Z,14Z)-O(8,9)/20:3(5Z,8Z,11Z)); PA(20:3(5Z,11Z,14Z)-O(8,9)/20:3(8Z,11Z,14Z)); PA(20:3(5Z,11Z,14Z)-O(8,9)/20:4(5Z,8Z,11Z,14Z)); PA(20:3(5Z,11Z,14Z)-O(8,9)/20:4(8Z,11Z,14Z,17Z)); PA(20:3(5Z,11Z,14Z)-O(8,9)/20:5(5Z,8Z,11Z,14Z,17Z)); PA(20:3(5Z,11Z,14Z)-O(8,9)/21:0); PA(20:3(5Z,11Z,14Z)-O(8,9)/22:0); PA(20:3(5Z,11Z,14Z)-O(8,9)/22:1(13Z)); PA(20:3(5Z,11Z,14Z)-O(8,9)/22:2(13Z,16Z)); PA(20:3(5Z,11Z,14Z)-O(8,9)/22:4(7Z,10Z,13Z,16Z)); PA(20:3(5Z,11Z,14Z)-O(8,9)/22:5(4Z,7Z,10Z,13Z,16Z)); PA(20:3(5Z,11Z,14Z)-O(8,9)/22:5(7Z,10Z,13Z,16Z,19Z)); PA(20:3(5Z,11Z,14Z)-O(8,9)/22:6(4Z,7Z,10Z,13Z,16Z,19Z)); PA(20:3(5Z,11Z,14Z)-O(8,9)/24:0); PA(20:3(5Z,11Z,14Z)-O(8,9)/24:1(15Z)); PA(20:3(5Z,11Z,14Z)-O(8,9)/2:0); PA(20:3(5Z,11Z,14Z)-O(8,9)/8:0); PA(20:3(5Z,11Z,14Z)-O(8,9)/a-13:0); PA(20:3(5Z,11Z,14Z)-O(8,9)/a-15:0); PA(20:3(5Z,11Z,14Z)-O(8,9)/a-17:0); PA(20:3(5Z,11Z,14Z)-O(8,9)/a-21:0); PA(20:3(5Z,11Z,14Z)-O(8,9)/a-25:0); PA(20:3(5Z,11Z,14Z)-O(8,9)/i-12:0); PA(20:3(5Z,11Z,14Z)-O(8,9)/i-13:0); PA(20:3(5Z,11Z,14Z)-O(8,9)/i-14:0); PA(20:3(5Z,11Z,14Z)-O(8,9)/i-15:0); PA(20:3(5Z,11Z,14Z)-O(8,9)/i-16:0); PA(20:3(5Z,11Z,14Z)-O(8,9)/i-17:0); PA(20:3(5Z,11Z,14Z)-O(8,9)/i-18:0); PA(20:3(5Z,11Z,14Z)-O(8,9)/i-19:0); PA(20:3(5Z,11Z,14Z)-O(8,9)/i-20:0); PA(20:3(5Z,11Z,14Z)-O(8,9)/i-21:0); PA(20:3(5Z,11Z,14Z)-O(8,9)/i-22:0); PA(20:3(5Z,11Z,14Z)-O(8,9)/i-24:0); PA(20:3(5Z,11Z,14Z)-O(8,9)/P-16:0); PA(20:3(5Z,8Z,11Z)-O(14R,15S)/10:0); PA(20:3(5Z,8Z,11Z)-O(14R,15S)/12:0); PA(20:3(5Z,8Z,11Z)-O(14R,15S)/13:0); PA(20:3(5Z,8Z,11Z)-O(14R,15S)/14:0); PA(20:3(5Z,8Z,11Z)-O(14R,15S)/14:1(9Z)); PA(20:3(5Z,8Z,11Z)-O(14R,15S)/15:0); PA(20:3(5Z,8Z,11Z)-O(14R,15S)/16:0); PA(20:3(5Z,8Z,11Z)-O(14R,15S)/16:1(9Z)); PA(20:3(5Z,8Z,11Z)-O(14R,15S)/17:0); PA(20:3(5Z,8Z,11Z)-O(14R,15S)/18:0); PA(20:3(5Z,8Z,11Z)-O(14R,15S)/18:1(11Z)); PA(20:3(5Z,8Z,11Z)-O(14R,15S)/18:1(9Z)); PA(20:3(5Z,8Z,11Z)-O(14R,15S)/18:2(9Z,11Z)); PA(20:3(5Z,8Z,11Z)-O(14R,15S)/18:2(9Z,12Z)); PA(20:3(5Z,8Z,11Z)-O(14R,15S)/18:3(6Z,9Z,12Z)); PA(20:3(5Z,8Z,11Z)-O(14R,15S)/18:3(9Z,12Z,15Z)); PA(20:3(5Z,8Z,11Z)-O(14R,15S)/18:4(6Z,9Z,12Z,15Z)); PA(20:3(5Z,8Z,11Z)-O(14R,15S)/19:0); PA(20:3(5Z,8Z,11Z)-O(14R,15S)/19:2(10Z,13Z)); PA(20:3(5Z,8Z,11Z)-O(14R,15S)/20:0); PA(20:3(5Z,8Z,11Z)-O(14R,15S)/20:1(11Z)); PA(20:3(5Z,8Z,11Z)-O(14R,15S)/20:2(11Z,14Z)); PA(20:3(5Z,8Z,11Z)-O(14R,15S)/20:3(5Z,8Z,11Z)); PA(20:3(5Z,8Z,11Z)-O(14R,15S)/20:3(8Z,11Z,14Z)); PA(20:3(5Z,8Z,11Z)-O(14R,15S)/20:4(5Z,8Z,11Z,14Z)); PA(20:3(5Z,8Z,11Z)-O(14R,15S)/20:4(8Z,11Z,14Z,17Z)); PA(20:3(5Z,8Z,11Z)-O(14R,15S)/20:5(5Z,8Z,11Z,14Z,17Z)); PA(20:3(5Z,8Z,11Z)-O(14R,15S)/21:0); PA(20:3(5Z,8Z,11Z)-O(14R,15S)/22:0); PA(20:3(5Z,8Z,11Z)-O(14R,15S)/22:1(13Z)); PA(20:3(5Z,8Z,11Z)-O(14R,15S)/22:2(13Z,16Z)); PA(20:3(5Z,8Z,11Z)-O(14R,15S)/22:4(7Z,10Z,13Z,16Z)); PA(20:3(5Z,8Z,11Z)-O(14R,15S)/22:5(4Z,7Z,10Z,13Z,16Z)); PA(20:3(5Z,8Z,11Z)-O(14R,15S)/22:5(7Z,10Z,13Z,16Z,19Z)); PA(20:3(5Z,8Z,11Z)-O(14R,15S)/22:6(4Z,7Z,10Z,13Z,16Z,19Z)); PA(20:3(5Z,8Z,11Z)-O(14R,15S)/24:0); PA(20:3(5Z,8Z,11Z)-O(14R,15S)/24:1(15Z)); PA(20:3(5Z,8Z,11Z)-O(14R,15S)/2:0); PA(20:3(5Z,8Z,11Z)-O(14R,15S)/8:0); PA(20:3(5Z,8Z,11Z)-O(14R,15S)/a-13:0); PA(20:3(5Z,8Z,11Z)-O(14R,15S)/a-15:0); PA(20:3(5Z,8Z,11Z)-O(14R,15S)/a-17:0); PA(20:3(5Z,8Z,11Z)-O(14R,15S)/a-21:0); PA(20:3(5Z,8Z,11Z)-O(14R,15S)/a-25:0); PA(20:3(5Z,8Z,11Z)-O(14R,15S)/i-12:0); PA(20:3(5Z,8Z,11Z)-O(14R,15S)/i-13:0); PA(20:3(5Z,8Z,11Z)-O(14R,15S)/i-14:0); PA(20:3(5Z,8Z,11Z)-O(14R,15S)/i-15:0); PA(20:3(5Z,8Z,11Z)-O(14R,15S)/i-16:0); PA(20:3(5Z,8Z,11Z)-O(14R,15S)/i-17:0); PA(20:3(5Z,8Z,11Z)-O(14R,15S)/i-18:0); PA(20:3(5Z,8Z,11Z)-O(14R,15S)/i-19:0); PA(20:3(5Z,8Z,11Z)-O(14R,15S)/i-20:0); PA(20:3(5Z,8Z,11Z)-O(14R,15S)/i-21:0); PA(20:3(5Z,8Z,11Z)-O(14R,15S)/i-22:0); PA(20:3(5Z,8Z,11Z)-O(14R,15S)/i-24:0); PA(20:3(5Z,8Z,11Z)-O(14R,15S)/P-16:0); PA(20:3(5Z,8Z,11Z)/14:0); PA(20:3(5Z,8Z,11Z)/14:1(9Z)); PA(20:3(5Z,8Z,11Z)/15:0); PA(20:3(5Z,8Z,11Z)/16:0); PA(20:3(5Z,8Z,11Z)/16:1(9Z)); PA(20:3(5Z,8Z,11Z)/18:0); PA(20:3(5Z,8Z,11Z)/18:1(11Z)); PA(20:3(5Z,8Z,11Z)/18:1(12Z)-2OH(9,10)); PA(20:3(5Z,8Z,11Z)/18:1(12Z)-O(9S,10R)); PA(20:3(5Z,8Z,11Z)/18:1(9Z)); PA(20:3(5Z,8Z,11Z)/18:1(9Z)-O(12,13)); PA(20:3(5Z,8Z,11Z)/18:2(10E,12Z)+=O(9)); PA(20:3(5Z,8Z,11Z)/18:2(9Z,11E)+=O(13)); PA(20:3(5Z,8Z,11Z)/18:2(9Z,12Z)); PA(20:3(5Z,8Z,11Z)/18:3(10,12,15)-OH(9)); PA(20:3(5Z,8Z,11Z)/18:3(6Z,9Z,12Z)); PA(20:3(5Z,8Z,11Z)/18:3(9,11,15)-OH(13)); PA(20:3(5Z,8Z,11Z)/18:3(9Z,12Z,15Z)); PA(20:3(5Z,8Z,11Z)/18:4(6Z,9Z,12Z,15Z)); PA(20:3(5Z,8Z,11Z)/20:0); PA(20:3(5Z,8Z,11Z)/20:1(11Z)); PA(20:3(5Z,8Z,11Z)/20:2(11Z,14Z)); PA(20:3(5Z,8Z,11Z)/20:3(5Z,11Z,14Z)-O(8,9)); PA(20:3(5Z,8Z,11Z)/20:3(5Z,8Z,11Z)); PA(20:3(5Z,8Z,11Z)/20:3(5Z,8Z,11Z)-O(14R,15S)); PA(20:3(5Z,8Z,11Z)/20:3(5Z,8Z,14Z)-O(11S,12R)); PA(20:3(5Z,8Z,11Z)/20:3(6,8,11)-OH(5)); PA(20:3(5Z,8Z,11Z)/20:3(8Z,11Z,14Z)); PA(20:3(5Z,8Z,11Z)/20:3(8Z,11Z,14Z)-2OH(5,6)); PA(20:3(5Z,8Z,11Z)/20:3(8Z,11Z,14Z)-O(5,6)); PA(20:3(5Z,8Z,11Z)/20:4(5E,8Z,12Z,14Z)-OH(11R)); PA(20:3(5Z,8Z,11Z)/20:4(5Z,7E,11Z,14Z)-OH(9)); PA(20:3(5Z,8Z,11Z)/20:4(5Z,8Z,10E,14Z)-OH(12S)); PA(20:3(5Z,8Z,11Z)/20:4(5Z,8Z,11Z,13E)+=O(15)); PA(20:3(5Z,8Z,11Z)/20:4(5Z,8Z,11Z,13E)-OH(15S)); PA(20:3(5Z,8Z,11Z)/20:4(5Z,8Z,11Z,14Z)); PA(20:3(5Z,8Z,11Z)/20:4(5Z,8Z,11Z,14Z)-OH(16R)); PA(20:3(5Z,8Z,11Z)/20:4(5Z,8Z,11Z,14Z)-OH(17)); PA(20:3(5Z,8Z,11Z)/20:4(5Z,8Z,11Z,14Z)-OH(18R)); PA(20:3(5Z,8Z,11Z)/20:4(5Z,8Z,11Z,14Z)-OH(19S)); PA(20:3(5Z,8Z,11Z)/20:4(5Z,8Z,11Z,14Z)-OH(20)); PA(20:3(5Z,8Z,11Z)/20:4(6E,8Z,11Z,13E)-2OH(5S,15S)); PA(20:3(5Z,8Z,11Z)/20:4(6E,8Z,11Z,14Z)+=O(5)); PA(20:3(5Z,8Z,11Z)/20:4(6E,8Z,11Z,14Z)-OH(5S)); PA(20:3(5Z,8Z,11Z)/20:4(6Z,8E,10E,14Z)-2OH(5S,12R)); PA(20:3(5Z,8Z,11Z)/20:4(7E,9E,11Z,13E)-3OH(5S,6R,15S)); PA(20:3(5Z,8Z,11Z)/20:4(8Z,11Z,14Z,17Z)); PA(20:3(5Z,8Z,11Z)/20:4(8Z,11Z,14Z,17Z)-2OH(5S,6R)); PA(20:3(5Z,8Z,11Z)/20:5(5Z,8Z,10E,14Z,17Z)-OH(12)); PA(20:3(5Z,8Z,11Z)/20:5(5Z,8Z,11Z,14Z,16E)-OH(18)); PA(20:3(5Z,8Z,11Z)/20:5(5Z,8Z,11Z,14Z,16E)-OH(18R)); PA(20:3(5Z,8Z,11Z)/20:5(5Z,8Z,11Z,14Z,17Z)); PA(20:3(5Z,8Z,11Z)/20:5(6E,8Z,11Z,14Z,17Z)-OH(5)); PA(20:3(5Z,8Z,11Z)/20:5(7Z,9Z,11E,13E,17Z)-3OH(5,6,15)); PA(20:3(5Z,8Z,11Z)/22:0); PA(20:3(5Z,8Z,11Z)/22:1(13Z)); PA(20:3(5Z,8Z,11Z)/22:2(13Z,16Z)); PA(20:3(5Z,8Z,11Z)/22:4(7Z,10Z,13Z,16Z)); PA(20:3(5Z,8Z,11Z)/22:5(4Z,7Z,10Z,13Z,16Z)); PA(20:3(5Z,8Z,11Z)/22:5(4Z,7Z,10Z,13Z,19Z)-O(16,17)); PA(20:3(5Z,8Z,11Z)/22:5(7Z,10Z,13Z,16Z,19Z)); PA(20:3(5Z,8Z,11Z)/22:6(4Z,7Z,10Z,12E,16Z,19Z)-OH(14)); PA(20:3(5Z,8Z,11Z)/22:6(4Z,7Z,10Z,13E,15E,19Z)-OH(17)); PA(20:3(5Z,8Z,11Z)/22:6(4Z,7Z,10Z,13Z,16Z,19Z)); PA(20:3(5Z,8Z,11Z)/22:6(4Z,7Z,11E,13Z,15E,19Z)-2OH(10S,17)); PA(20:3(5Z,8Z,11Z)/22:6(4Z,8Z,10Z,13Z,16Z,19Z)-OH(7)); PA(20:3(5Z,8Z,11Z)/22:6(5Z,7Z,10Z,13Z,16Z,19Z)-OH(4)); PA(20:3(5Z,8Z,11Z)/22:6(5Z,8E,10Z,13Z,15E,19Z)-2OH(7S, 17S)); PA(20:3(5Z,8Z,11Z)/24:0); PA(20:3(5Z,8Z,11Z)/24:1(15Z)); PA(20:3(5Z,8Z,11Z)/5-iso PGF2VI); PA(20:3(5Z,8Z,11Z)/6 keto-PGF1alpha); PA(20:3(5Z,8Z,11Z)/LTE4); PA(20:3(5Z,8Z,11Z)/PGD1); PA(20:3(5Z,8Z,11Z)/PGD2); PA(20:3(5Z,8Z,11Z)/PGE1); PA(20:3(5Z,8Z,11Z)/PGE2); PA(20:3(5Z,8Z,11Z)/PGF1alpha); PA(20:3(5Z,8Z,11Z)/PGF2alpha); PA(20:3(5Z,8Z,11Z)/PGJ2); PA(20:3(5Z,8Z,11Z)/TXB2); PA(20:3(5Z,8Z,14Z)-O(11S,12R)/10:0); PA(20:3(5Z,8Z,14Z)-O(11S,12R)/12:0); PA(20:3(5Z,8Z,14Z)-O(11S,12R)/13:0); PA(20:3(5Z,8Z,14Z)-O(11S,12R)/14:0); PA(20:3(5Z,8Z,14Z)-O(11S,12R)/14:1(9Z)); PA(20:3(5Z,8Z,14Z)-O(11S,12R)/15:0); PA(20:3(5Z,8Z,14Z)-O(11S,12R)/16:0); PA(20:3(5Z,8Z,14Z)-O(11S,12R)/16:1(9Z)); PA(20:3(5Z,8Z,14Z)-O(11S,12R)/17:0); PA(20:3(5Z,8Z,14Z)-O(11S,12R)/18:0); PA(20:3(5Z,8Z,14Z)-O(11S,12R)/18:1(11Z)); PA(20:3(5Z,8Z,14Z)-O(11S,12R)/18:1(9Z)); PA(20:3(5Z,8Z,14Z)-O(11S,12R)/18:2(9Z,11Z)); PA(20:3(5Z,8Z,14Z)-O(11S,12R)/18:2(9Z,12Z)); PA(20:3(5Z,8Z,14Z)-O(11S,12R)/18:3(6Z,9Z,12Z)); PA(20:3(5Z,8Z,14Z)-O(11S,12R)/18:3(9Z,12Z,15Z)); PA(20:3(5Z,8Z,14Z)-O(11S,12R)/18:4(6Z,9Z,12Z,15Z)); PA(20:3(5Z,8Z,14Z)-O(11S,12R)/19:0); PA(20:3(5Z,8Z,14Z)-O(11S,12R)/19:2(10Z,13Z)); PA(20:3(5Z,8Z,14Z)-O(11S,12R)/20:0); PA(20:3(5Z,8Z,14Z)-O(11S,12R)/20:1(11Z)); PA(20:3(5Z,8Z,14Z)-O(11S,12R)/20:2(11Z,14Z)); PA(20:3(5Z,8Z,14Z)-O(11S,12R)/20:3(5Z,8Z,11Z)); PA(20:3(5Z,8Z,14Z)-O(11S,12R)/20:3(8Z,11Z,14Z)); PA(20:3(5Z,8Z,14Z)-O(11S,12R)/20:4(5Z,8Z,11Z,14Z)); PA(20:3(5Z,8Z,14Z)-O(11S,12R)/20:4(8Z,11Z,14Z,17Z)); PA(20:3(5Z,8Z,14Z)-O(11S,12R)/20:5(5Z,8Z,11Z,14Z,17Z)); PA(20:3(5Z,8Z,14Z)-O(11S,12R)/21:0); PA(20:3(5Z,8Z,14Z)-O(11S,12R)/22:0); PA(20:3(5Z,8Z,14Z)-O(11S,12R)/22:1(13Z)); PA(20:3(5Z,8Z,14Z)-O(11S,12R)/22:2(13Z,16Z)); PA(20:3(5Z,8Z,14Z)-O(11S,12R)/22:4(7Z,10Z,13Z,16Z)); PA(20:3(5Z,8Z,14Z)-O(11S,12R)/22:5(4Z,7Z,10Z,13Z,16Z)); PA(20:3(5Z,8Z,14Z)-O(11S,12R)/22:5(7Z,10Z,13Z,16Z,19Z)); PA(20:3(5Z,8Z,14Z)-O(11S,12R)/22:6(4Z,7Z,10Z,13Z,16Z,19Z)); PA(20:3(5Z,8Z,14Z)-O(11S,12R)/24:0); PA(20:3(5Z,8Z,14Z)-O(11S,12R)/24:1(15Z)); PA(20:3(5Z,8Z,14Z)-O(11S,12R)/2:0); PA(20:3(5Z,8Z,14Z)-O(11S,12R)/8:0); PA(20:3(5Z,8Z,14Z)-O(11S,12R)/a-13:0); PA(20:3(5Z,8Z,14Z)-O(11S,12R)/a-15:0); PA(20:3(5Z,8Z,14Z)-O(11S,12R)/a-17:0); PA(20:3(5Z,8Z,14Z)-O(11S,12R)/a-21:0); PA(20:3(5Z,8Z,14Z)-O(11S,12R)/a-25:0); PA(20:3(5Z,8Z,14Z)-O(11S,12R)/i-12:0); PA(20:3(5Z,8Z,14Z)-O(11S,12R)/i-13:0); PA(20:3(5Z,8Z,14Z)-O(11S,12R)/i-14:0); PA(20:3(5Z,8Z,14Z)-O(11S,12R)/i-15:0); PA(20:3(5Z,8Z,14Z)-O(11S,12R)/i-16:0); PA(20:3(5Z,8Z,14Z)-O(11S,12R)/i-17:0); PA(20:3(5Z,8Z,14Z)-O(11S,12R)/i-18:0); PA(20:3(5Z,8Z,14Z)-O(11S,12R)/i-19:0); PA(20:3(5Z,8Z,14Z)-O(11S,12R)/i-20:0); PA(20:3(5Z,8Z,14Z)-O(11S,12R)/i-21:0); PA(20:3(5Z,8Z,14Z)-O(11S,12R)/i-22:0); PA(20:3(5Z,8Z,14Z)-O(11S,12R)/i-24:0); PA(20:3(5Z,8Z,14Z)-O(11S,12R)/P-16:0); PA(20:3(6,8,11)-OH(5)/10:0); PA(20:3(6,8,11)-OH(5)/12:0); PA(20:3(6,8,11)-OH(5)/13:0); PA(20:3(6,8,11)-OH(5)/14:0); PA(20:3(6,8,11)-OH(5)/14:1(9Z)); PA(20:3(6,8,11)-OH(5)/15:0); PA(20:3(6,8,11)-OH(5)/16:0); PA(20:3(6,8,11)-OH(5)/16:1(9Z)); PA(20:3(6,8,11)-OH(5)/17:0); PA(20:3(6,8,11)-OH(5)/18:0); PA(20:3(6,8,11)-OH(5)/18:1(11Z)); PA(20:3(6,8,11)-OH(5)/18:1(9Z)); PA(20:3(6,8,11)-OH(5)/18:2(9Z,11Z)); PA(20:3(6,8,11)-OH(5)/18:2(9Z,12Z)); PA(20:3(6,8,11)-OH(5)/18:3(6Z,9Z,12Z)); PA(20:3(6,8,11)-OH(5)/18:3(9Z,12Z,15Z)); PA(20:3(6,8,11)-OH(5)/18:4(6Z,9Z,12Z,15Z)); PA(20:3(6,8,11)-OH(5)/19:0); PA(20:3(6,8,11)-OH(5)/19:2(10Z,13Z)); PA(20:3(6,8,11)-OH(5)/20:0); PA(20:3(6,8,11)-OH(5)/20:1(11Z)); PA(20:3(6,8,11)-OH(5)/20:2(11Z,14Z)); PA(20:3(6,8,11)-OH(5)/20:3(5Z,8Z,11Z)); PA(20:3(6,8,11)-OH(5)/20:3(8Z,11Z,14Z)); PA(20:3(6,8,11)-OH(5)/20:4(5Z,8Z,11Z,14Z)); PA(20:3(6,8,11)-OH(5)/20:4(8Z,11Z,14Z,17Z)); PA(20:3(6,8,11)-OH(5)/20:5(5Z,8Z,11Z,14Z,17Z)); PA(20:3(6,8,11)-OH(5)/21:0); PA(20:3(6,8,11)-OH(5)/22:0); PA(20:3(6,8,11)-OH(5)/22:1(13Z)); PA(20:3(6,8,11)-OH(5)/22:2(13Z,16Z)); PA(20:3(6,8,11)-OH(5)/22:4(7Z,10Z,13Z,16Z)); PA(20:3(6,8,11)-OH(5)/22:5(4Z,7Z,10Z,13Z,16Z)); PA(20:3(6,8,11)-OH(5)/22:5(7Z,10Z,13Z,16Z,19Z)); PA(20:3(6,8,11)-OH(5)/22:6(4Z,7Z,10Z,13Z,16Z,19Z)); PA(20:3(6,8,11)-OH(5)/24:0); PA(20:3(6,8,11)-OH(5)/24:1(15Z)); PA(20:3(6,8,11)-OH(5)/2:0); PA(20:3(6,8,11)-OH(5)/8:0); PA(20:3(6,8,11)-OH(5)/a-13:0); PA(20:3(6,8,11)-OH(5)/a-15:0); PA(20:3(6,8,11)-OH(5)/a-17:0); PA(20:3(6,8,11)-OH(5)/a-21:0); PA(20:3(6,8,11)-OH(5)/a-25:0); PA(20:3(6,8,11)-OH(5)/i-12:0); PA(20:3(6,8,11)-OH(5)/i-13:0); PA(20:3(6,8,11)-OH(5)/i-14:0); PA(20:3(6,8,11)-OH(5)/i-15:0); PA(20:3(6,8,11)-OH(5)/i-16:0); PA(20:3(6,8,11)-OH(5)/i-17:0); PA(20:3(6,8,11)-OH(5)/i-18:0); PA(20:3(6,8,11)-OH(5)/i-19:0); PA(20:3(6,8,11)-OH(5)/i-20:0); PA(20:3(6,8,11)-OH(5)/i-21:0); PA(20:3(6,8,11)-OH(5)/i-22:0); PA(20:3(6,8,11)-OH(5)/i-24:0); PA(20:3(6,8,11)-OH(5)/P-16:0); PA(20:3(8Z,11Z,14Z)-2OH(5,6)/10:0); PA(20:3(8Z,11Z,14Z)-2OH(5,6)/12:0); PA(20:3(8Z,11Z,14Z)-2OH(5,6)/13:0); PA(20:3(8Z,11Z,14Z)-2OH(5,6)/14:0); PA(20:3(8Z,11Z,14Z)-2OH(5,6)/14:1(9Z)); PA(20:3(8Z,11Z,14Z)-2OH(5,6)/15:0); PA(20:3(8Z,11Z,14Z)-2OH(5,6)/16:0); PA(20:3(8Z,11Z,14Z)-2OH(5,6)/16:1(9Z)); PA(20:3(8Z,11Z,14Z)-2OH(5,6)/17:0); PA(20:3(8Z,11Z,14Z)-2OH(5,6)/18:0); PA(20:3(8Z,11Z,14Z)-2OH(5,6)/18:1(11Z)); PA(20:3(8Z,11Z,14Z)-2OH(5,6)/18:1(9Z)); PA(20:3(8Z,11Z,14Z)-2OH(5,6)/18:2(9Z,11Z)); PA(20:3(8Z,11Z,14Z)-2OH(5,6)/18:2(9Z,12Z)); PA(20:3(8Z,11Z,14Z)-2OH(5,6)/18:3(6Z,9Z,12Z)); PA(20:3(8Z,11Z,14Z)-2OH(5,6)/18:3(9Z,12Z,15Z)); PA(20:3(8Z,11Z,14Z)-2OH(5,6)/18:4(6Z,9Z,12Z,15Z)); PA(20:3(8Z,11Z,14Z)-2OH(5,6)/19:0); PA(20:3(8Z,11Z,14Z)-2OH(5,6)/19:2(10Z,13Z)); PA(20:3(8Z,11Z,14Z)-2OH(5,6)/20:0); PA(20:3(8Z,11Z,14Z)-2OH(5,6)/20:1(11Z)); PA(20:3(8Z,11Z,14Z)-2OH(5,6)/20:2(11Z,14Z)); PA(20:3(8Z,11Z,14Z)-2OH(5,6)/20:3(5Z,8Z,11Z)); PA(20:3(8Z,11Z,14Z)-2OH(5,6)/20:3(8Z,11Z,14Z)); PA(20:3(8Z,11Z,14Z)-2OH(5,6)/20:4(5Z,8Z,11Z,14Z)); PA(20:3(8Z,11Z,14Z)-2OH(5,6)/20:4(8Z,11Z,14Z,17Z)); PA(20:3(8Z,11Z,14Z)-2OH(5,6)/20:5(5Z,8Z,11Z,14Z,17Z)); PA(20:3(8Z,11Z,14Z)-2OH(5,6)/21:0); PA(20:3(8Z,11Z,14Z)-2OH(5,6)/22:0); PA(20:3(8Z,11Z,14Z)-2OH(5,6)/22:1(13Z)); PA(20:3(8Z,11Z,14Z)-2OH(5,6)/22:2(13Z,16Z)); PA(20:3(8Z,11Z,14Z)-2OH(5,6)/22:4(7Z,10Z,13Z,16Z)); PA(20:3(8Z,11Z,14Z)-2OH(5,6)/22:5(4Z,7Z,10Z,13Z,16Z)); PA(20:3(8Z,11Z,14Z)-2OH(5,6)/22:5(7Z,10Z,13Z,16Z,19Z)); PA(20:3(8Z,11Z,14Z)-2OH(5,6)/22:6(4Z,7Z,10Z,13Z,16Z,19Z)); PA(20:3(8Z,11Z,14Z)-2OH(5,6)/24:0); PA(20:3(8Z,11Z,14Z)-2OH(5,6)/24:1(15Z)); PA(20:3(8Z,11Z,14Z)-2OH(5,6)/2:0); PA(20:3(8Z,11Z,14Z)-2OH(5,6)/8:0); PA(20:3(8Z,11Z,14Z)-2OH(5,6)/a-13:0); PA(20:3(8Z,11Z,14Z)-2OH(5,6)/a-15:0); PA(20:3(8Z,11Z,14Z)-2OH(5,6)/a-17:0); PA(20:3(8Z,11Z,14Z)-2OH(5,6)/a-21:0); PA(20:3(8Z,11Z,14Z)-2OH(5,6)/a-25:0); PA(20:3(8Z,11Z,14Z)-2OH(5,6)/i-12:0); PA(20:3(8Z,11Z,14Z)-2OH(5,6)/i-13:0); PA(20:3(8Z,11Z,14Z)-2OH(5,6)/i-14:0); PA(20:3(8Z,11Z,14Z)-2OH(5,6)/i-15:0); PA(20:3(8Z,11Z,14Z)-2OH(5,6)/i-16:0); PA(20:3(8Z,11Z,14Z)-2OH(5,6)/i-17:0); PA(20:3(8Z,11Z,14Z)-2OH(5,6)/i-18:0); PA(20:3(8Z,11Z,14Z)-2OH(5,6)/i-19:0); PA(20:3(8Z,11Z,14Z)-2OH(5,6)/i-20:0); PA(20:3(8Z,11Z,14Z)-2OH(5,6)/i-21:0); PA(20:3(8Z,11Z,14Z)-2OH(5,6)/i-22:0); PA(20:3(8Z,11Z,14Z)-2OH(5,6)/i-24:0); PA(20:3(8Z,11Z,14Z)-2OH(5,6)/P-16:0); PA(20:3(8Z,11Z,14Z)-O(5,6)/10:0); PA(20:3(8Z,11Z,14Z)-O(5,6)/12:0); PA(20:3(8Z,11Z,14Z)-O(5,6)/13:0); PA(20:3(8Z,11Z,14Z)-O(5,6)/14:0); PA(20:3(8Z,11Z,14Z)-O(5,6)/14:1(9Z)); PA(20:3(8Z,11Z,14Z)-O(5,6)/15:0); PA(20:3(8Z,11Z,14Z)-O(5,6)/16:0); PA(20:3(8Z,11Z,14Z)-O(5,6)/16:1(9Z)); PA(20:3(8Z,11Z,14Z)-O(5,6)/17:0); PA(20:3(8Z,11Z,14Z)-O(5,6)/18:0); PA(20:3(8Z,11Z,14Z)-O(5,6)/18:1(11Z)); PA(20:3(8Z,11Z,14Z)-O(5,6)/18:1(9Z)); PA(20:3(8Z,11Z,14Z)-O(5,6)/18:2(9Z,11Z)); PA(20:3(8Z,11Z,14Z)-O(5,6)/18:2(9Z,12Z)); PA(20:3(8Z,11Z,14Z)-O(5,6)/18:3(6Z,9Z,12Z)); PA(20:3(8Z,11Z,14Z)-O(5,6)/18:3(9Z,12Z,15Z)); PA(20:3(8Z,11Z,14Z)-O(5,6)/18:4(6Z,9Z,12Z,15Z)); PA(20:3(8Z,11Z,14Z)-O(5,6)/19:0); PA(20:3(8Z,11Z,14Z)-O(5,6)/19:2(10Z,13Z)); PA(20:3(8Z,11Z,14Z)-O(5,6)/20:0); PA(20:3(8Z,11Z,14Z)-O(5,6)/20:1(11Z)); PA(20:3(8Z,11Z,14Z)-O(5,6)/20:2(11Z,14Z)); PA(20:3(8Z,11Z,14Z)-O(5,6)/20:3(5Z,8Z,11Z)); PA(20:3(8Z,11Z,14Z)-O(5,6)/20:3(8Z,11Z,14Z)); PA(20:3(8Z,11Z,14Z)-O(5,6)/20:4(5Z,8Z,11Z,14Z)); PA(20:3(8Z,11Z,14Z)-O(5,6)/20:4(8Z,11Z,14Z,17Z)); PA(20:3(8Z,11Z,14Z)-O(5,6)/20:5(5Z,8Z,11Z,14Z,17Z)); PA(20:3(8Z,11Z,14Z)-O(5,6)/21:0); PA(20:3(8Z,11Z,14Z)-O(5,6)/22:0); PA(20:3(8Z,11Z,14Z)-O(5,6)/22:1(13Z)); PA(20:3(8Z,11Z,14Z)-O(5,6)/22:2(13Z,16Z)); PA(20:3(8Z,11Z,14Z)-O(5,6)/22:4(7Z,10Z,13Z,16Z)); PA(20:3(8Z,11Z,14Z)-O(5,6)/22:5(4Z,7Z,10Z,13Z,16Z)); PA(20:3(8Z,11Z,14Z)-O(5,6)/22:5(7Z,10Z,13Z,16Z,19Z)); PA(20:3(8Z,11Z,14Z)-O(5,6)/22:6(4Z,7Z,10Z,13Z,16Z,19Z)); PA(20:3(8Z,11Z,14Z)-O(5,6)/24:0); PA(20:3(8Z,11Z,14Z)-O(5,6)/24:1(15Z)); PA(20:3(8Z,11Z,14Z)-O(5,6)/2:0); PA(20:3(8Z,11Z,14Z)-O(5,6)/8:0); PA(20:3(8Z,11Z,14Z)-O(5,6)/a-13:0); PA(20:3(8Z,11Z,14Z)-O(5,6)/a-15:0); PA(20:3(8Z,11Z,14Z)-O(5,6)/a-17:0); PA(20:3(8Z,11Z,14Z)-O(5,6)/a-21:0); PA(20:3(8Z,11Z,14Z)-O(5,6)/a-25:0); PA(20:3(8Z,11Z,14Z)-O(5,6)/i-12:0); PA(20:3(8Z,11Z,14Z)-O(5,6)/i-13:0); PA(20:3(8Z,11Z,14Z)-O(5,6)/i-14:0); PA(20:3(8Z,11Z,14Z)-O(5,6)/i-15:0); PA(20:3(8Z,11Z,14Z)-O(5,6)/i-16:0); PA(20:3(8Z,11Z,14Z)-O(5,6)/i-17:0); PA(20:3(8Z,11Z,14Z)-O(5,6)/i-18:0); PA(20:3(8Z,11Z,14Z)-O(5,6)/i-19:0); PA(20:3(8Z,11Z,14Z)-O(5,6)/i-20:0); PA(20:3(8Z,11Z,14Z)-O(5,6)/i-21:0); PA(20:3(8Z,11Z,14Z)-O(5,6)/i-22:0); PA(20:3(8Z,11Z,14Z)-O(5,6)/i-24:0); PA(20:3(8Z,11Z,14Z)-O(5,6)/P-16:0); PA(20:3(8Z,11Z,14Z)/14:0); PA(20:3(8Z,11Z,14Z)/14:1(9Z)); PA(20:3(8Z,11Z,14Z)/15:0); PA(20:3(8Z,11Z,14Z)/16:0); PA(20:3(8Z,11Z,14Z)/16:1(9Z)); PA(20:3(8Z,11Z,14Z)/18:0); PA(20:3(8Z,11Z,14Z)/18:1(11Z)); PA(20:3(8Z,11Z,14Z)/18:1(12Z)-2OH(9,10)); PA(20:3(8Z,11Z,14Z)/18:1(12Z)-O(9S,10R)); PA(20:3(8Z,11Z,14Z)/18:1(9Z)); PA(20:3(8Z,11Z,14Z)/18:1(9Z)-O(12,13)); PA(20:3(8Z,11Z,14Z)/18:2(10E,12Z)+=O(9)); PA(20:3(8Z,11Z,14Z)/18:2(9Z,11E)+=O(13)); PA(20:3(8Z,11Z,14Z)/18:2(9Z,12Z)); PA(20:3(8Z,11Z,14Z)/18:3(10,12,15)-OH(9)); PA(20:3(8Z,11Z,14Z)/18:3(6Z,9Z,12Z)); PA(20:3(8Z,11Z,14Z)/18:3(9,11,15)-OH(13)); PA(20:3(8Z,11Z,14Z)/18:3(9Z,12Z,15Z)); PA(20:3(8Z,11Z,14Z)/18:4(6Z,9Z,12Z,15Z)); PA(20:3(8Z,11Z,14Z)/20:0); PA(20:3(8Z,11Z,14Z)/20:1(11Z)); PA(20:3(8Z,11Z,14Z)/20:2(11Z,14Z)); PA(20:3(8Z,11Z,14Z)/20:3(5Z,11Z,14Z)-O(8,9)); PA(20:3(8Z,11Z,14Z)/20:3(5Z,8Z,11Z)); PA(20:3(8Z,11Z,14Z)/20:3(5Z,8Z,11Z)-O(14R,15S)); PA(20:3(8Z,11Z,14Z)/20:3(5Z,8Z,14Z)-O(11S,12R)); PA(20:3(8Z,11Z,14Z)/20:3(6,8,11)-OH(5)); PA(20:3(8Z,11Z,14Z)/20:3(8Z,11Z,14Z)); PA(20:3(8Z,11Z,14Z)/20:3(8Z,11Z,14Z)-2OH(5,6)); PA(20:3(8Z,11Z,14Z)/20:3(8Z,11Z,14Z)-O(5,6)); PA(20:3(8Z,11Z,14Z)/20:4(5E,8Z,12Z,14Z)-OH(11R)); PA(20:3(8Z,11Z,14Z)/20:4(5Z,7E,11Z,14Z)-OH(9)); PA(20:3(8Z,11Z,14Z)/20:4(5Z,8Z,10E,14Z)-OH(12S)); PA(20:3(8Z,11Z,14Z)/20:4(5Z,8Z,11Z,13E)+=O(15)); PA(20:3(8Z,11Z,14Z)/20:4(5Z,8Z,11Z,13E)-OH(15S)); PA(20:3(8Z,11Z,14Z)/20:4(5Z,8Z,11Z,14Z)); PA(20:3(8Z,11Z,14Z)/20:4(5Z,8Z,11Z,14Z)-OH(16R)); PA(20:3(8Z,11Z,14Z)/20:4(5Z,8Z,11Z,14Z)-OH(17)); PA(20:3(8Z,11Z,14Z)/20:4(5Z,8Z,11Z,14Z)-OH(18R)); PA(20:3(8Z,11Z,14Z)/20:4(5Z,8Z,11Z,14Z)-OH(19S)); PA(20:3(8Z,11Z,14Z)/20:4(5Z,8Z,11Z,14Z)-OH(20)); PA(20:3(8Z,11Z,14Z)/20:4(6E,8Z,11Z,13E)-2OH(5S,15S)); PA(20:3(8Z,11Z,14Z)/20:4(6E,8Z,11Z,14Z)+=O(5)); PA(20:3(8Z,11Z,14Z)/20:4(6E,8Z,11Z,14Z)-OH(5S)); PA(20:3(8Z,11Z,14Z)/20:4(6Z,8E,10E,14Z)-2OH(5S,12R)); PA(20:3(8Z,11Z,14Z)/20:4(7E,9E,11Z,13E)-3OH(5S,6R,15S)); PA(20:3(8Z,11Z,14Z)/20:4(8Z,11Z,14Z,17Z)); PA(20:3(8Z,11Z,14Z)/20:4(8Z,11Z,14Z,17Z)-2OH(5S,6R)); PA(20:3(8Z,11Z,14Z)/20:5(5Z,8Z,10E,14Z,17Z)-OH(12)); PA(20:3(8Z,11Z,14Z)/20:5(5Z,8Z,11Z,14Z,16E)-OH(18)); PA(20:3(8Z,11Z,14Z)/20:5(5Z,8Z,11Z,14Z,16E)-OH(18R)); PA(20:3(8Z,11Z,14Z)/20:5(5Z,8Z,11Z,14Z,17Z)); PA(20:3(8Z,11Z,14Z)/20:5(6E,8Z,11Z,14Z,17Z)-OH(5)); PA(20:3(8Z,11Z,14Z)/20:5(7Z,9Z,11E,13E,17Z)-3OH(5,6,15)); PA(20:3(8Z,11Z,14Z)/22:0); PA(20:3(8Z,11Z,14Z)/22:1(13Z)); PA(20:3(8Z,11Z,14Z)/22:2(13Z,16Z)); PA(20:3(8Z,11Z,14Z)/22:4(7Z,10Z,13Z,16Z)); PA(20:3(8Z,11Z,14Z)/22:5(4Z,7Z,10Z,13Z,16Z)); PA(20:3(8Z,11Z,14Z)/22:5(4Z,7Z,10Z,13Z,19Z)-O(16,17)); PA(20:3(8Z,11Z,14Z)/22:5(7Z,10Z,13Z,16Z,19Z)); PA(20:3(8Z,11Z,14Z)/22:6(4Z,7Z,10Z,12E,16Z,19Z)-OH(14)); PA(20:3(8Z,11Z,14Z)/22:6(4Z,7Z,10Z,13E,15E,19Z)-OH(17)); PA(20:3(8Z,11Z,14Z)/22:6(4Z,7Z,10Z,13Z,16Z,19Z)); PA(20:3(8Z,11Z,14Z)/22:6(4Z,7Z,11E,13Z,15E,19Z)-2OH(10S,17)); PA(20:3(8Z,11Z,14Z)/22:6(4Z,8Z,10Z,13Z,16Z,19Z)-OH(7)); PA(20:3(8Z,11Z,14Z)/22:6(5Z,7Z,10Z,13Z,16Z,19Z)-OH(4)); PA(20:3(8Z,11Z,14Z)/22:6(5Z,8E,10Z,13Z,15E,19Z)-2OH(7S, 17S)); PA(20:3(8Z,11Z,14Z)/24:0); PA(20:3(8Z,11Z,14Z)/24:1(15Z)); PA(20:3(8Z,11Z,14Z)/5-iso PGF2VI); PA(20:3(8Z,11Z,14Z)/6 keto-PGF1alpha); PA(20:3(8Z,11Z,14Z)/LTE4); PA(20:3(8Z,11Z,14Z)/PGD1); PA(20:3(8Z,11Z,14Z)/PGD2); PA(20:3(8Z,11Z,14Z)/PGE1); PA(20:3(8Z,11Z,14Z)/PGE2); PA(20:3(8Z,11Z,14Z)/PGF1alpha); PA(20:3(8Z,11Z,14Z)/PGF2alpha); PA(20:3(8Z,11Z,14Z)/PGJ2); PA(20:3(8Z,11Z,14Z)/TXB2); PA(20:4(5E,8Z,12Z,14Z)-OH(11R)/10:0); PA(20:4(5E,8Z,12Z,14Z)-OH(11R)/12:0); PA(20:4(5E,8Z,12Z,14Z)-OH(11R)/13:0); PA(20:4(5E,8Z,12Z,14Z)-OH(11R)/14:0); PA(20:4(5E,8Z,12Z,14Z)-OH(11R)/14:1(9Z)); PA(20:4(5E,8Z,12Z,14Z)-OH(11R)/15:0); PA(20:4(5E,8Z,12Z,14Z)-OH(11R)/16:0); PA(20:4(5E,8Z,12Z,14Z)-OH(11R)/16:1(9Z)); PA(20:4(5E,8Z,12Z,14Z)-OH(11R)/17:0); PA(20:4(5E,8Z,12Z,14Z)-OH(11R)/18:0); PA(20:4(5E,8Z,12Z,14Z)-OH(11R)/18:1(11Z)); PA(20:4(5E,8Z,12Z,14Z)-OH(11R)/18:1(9Z))